# Cardiolipin Biosynthesis CL(i-12:0/i-13:0/i-20:0/a-15:0) (SMP0051640, PW052548)

Organism: Homo sapiens
Category: Disease

## Description
Cardiolipin (CL) is an important component of the inner mitochondrial membrane where it constitutes about 20% of the total lipid composition. It is essential for the optimal function of numerous enzymes that are involved in mitochondrial energy metabolism. (Wikipedia) Cardiolipin biosynthesis occurs mainly in the mitochondria, but there also exists an alternative synthesis route for CDP-diacylglycerol that takes place in the endoplasmic reticulum. This second route may supplement this pathway. All membrane-localized enzymes are coloured dark green in the image. First, dihydroxyacetone phosphate (or glycerone phosphate) from glycolysis is used by the cytosolic enzyme glycerol-3-phosphate dehydrogenase [NAD(+)] to synthesize sn-glycerol 3-phosphate. Second, the mitochondrial outer membrane enzyme glycerol-3-phosphate acyltransferase esterifies an acyl-group to the sn-1 position of sn-glycerol 3-phosphate to form 1-acyl-sn-glycerol 3-phosphate (lysophosphatidic acid or LPA). Third, the enzyme 1-acyl-sn-glycerol-3-phosphate acyltransferase converts LPA into phosphatidic acid (PA or 1,2-diacyl-sn-glycerol 3-phosphate) by esterifying an acyl-group to the sn-2 position of the glycerol backbone. PA is then transferred to the inner mitochondrial membrane to continue cardiolipin synthesis. Fourth, magnesium-dependent phosphatidate cytidylyltransferase catalyzes the conversion of PA into CDP-diacylglycerol. Fifth, CDP-diacylglycerol--glycerol-3-phosphate 3-phosphatidyltransferase synthesizes phosphatidylglycerophosphate (PGP). Sixth, phosphatidylglycerophosphatase and protein-tyrosine phosphatase dephosphorylates PGP to form phosphatidylglycerol (PG). Last, cardiolipin synthase catalyzes the synthesis of cardiolipin by transferring a phosphatidyl group from a second CDP-diacylglycerol to PG. It requires a divalent metal cation cofactor. Newly synthesized cardiolipins undergo remodeling, a process carried out by the enzyme tafazzin. A mutated tafazzin gene disrupts this post-synthetic remodeling and causes Barth syndrome (BTHS), an X-linked human disease (PMID: 16973164). BTHS patients seem to lack acyl specificity and consequently, many potential cardiolipin species can exist (PMID: 16226238).

## Reactions
1. NADH + Dihydroxyacetone phosphate + Hydrogen Ion => NAD + Glycerol 3-phosphate; catalysed by Glycerol-3-phosphate dehydrogenase [NAD(+)], cytoplasmic (GPD1)
2. Isododecanoyl-CoA + Glycerol 3-phosphate => Coenzyme A + LPA(i-12:0/0:0); catalysed by Glycerol-3-phosphate acyltransferase 1, mitochondrial (GPAM)
3. LPA(i-12:0/0:0) + Isotridecanoyl-CoA => PA(i-12:0/i-13:0) + Coenzyme A; catalysed by 1-acyl-sn-glycerol-3-phosphate acyltransferase epsilon (AGPAT5)
4. PA(i-12:0/i-13:0) + Cytidine triphosphate => Pyrophosphate + CDP-DG(i-12:0/i-13:0); catalysed by Phosphatidate cytidylyltransferase 2 (CDS2); EC 2.7.7.41
5. CDP-DG(i-12:0/i-13:0) + Glycerol 3-phosphate => Cytidine monophosphate + PGP(i-12:0/i-13:0); catalysed by CDP-diacylglycerol--glycerol-3-phosphate 3-phosphatidyltransferase, mitochondrial (PGS1); EC 2.7.8.5
6. Water + PGP(i-12:0/i-13:0) => PG(i-12:0/i-13:0) + Phosphate; catalysed by Phosphatidylglycerophosphatase and protein-tyrosine phosphatase 1 (PTPMT1)
7. PG(i-12:0/i-13:0) + CDP-DG(i-20:0/a-15:0) => Cytidine monophosphate + CL(i-12:0/i-13:0/i-20:0/a-15:0); catalysed by Cardiolipin synthase (CRLS1)

## Linked pathways
Glycolysis via Dihydroxyacetone phosphate

## Proteins
Phosphatidate cytidylyltransferase 2 (CDS2, O95674); Cardiolipin synthase (CRLS1, Q9UJA2); CDP-diacylglycerol--glycerol-3-phosphate 3-phosphatidyltransferase, mitochondrial (PGS1, Q32NB8); Glycerol-3-phosphate acyltransferase 1, mitochondrial (GPAM, Q9HCL2); Glycerol-3-phosphate dehydrogenase [NAD(+)], cytoplasmic (GPD1, P21695); Phosphatidylglycerophosphatase and protein-tyrosine phosphatase 1 (PTPMT1, Q8WUK0); 1-acyl-sn-glycerol-3-phosphate acyltransferase epsilon (AGPAT5, Q9NUQ2)

## Metabolites
CDP-DG(i-12:0/i-13:0); CDP-DG(i-20:0/a-15:0); CL(i-12:0/i-13:0/i-20:0/a-15:0); Coenzyme A; Cytidine monophosphate; Cytidine triphosphate; Dihydroxyacetone phosphate; Glycerol 3-phosphate; Hydrogen Ion; Isododecanoyl-CoA; Isotridecanoyl-CoA; LPA(i-12:0/0:0); NAD; NADH; PA(i-12:0/i-13:0); PG(i-12:0/i-13:0); PGP(i-12:0/i-13:0); Phosphate; Pyrophosphate; Water

## References
PMID 16678169, PMID 21173190, PMID 22409430, PMID 18238778, PMID 16460752, PMID 24549054, PMID 7772607, PMID 14702039, PMID 17974005